KBase model GCF_000063545.1: D-Glutamine and D-glutamate metabolism
Organism: Orientia tsutsugamushi str. Boryong
3 reactions and 2 genes.
The model file names no subsystems; reactions are grouped by the subsystem or pathway that their identifiers have in BiGG, VMH, KEGG or MetaCyc, so a group may be only a fragment of its pathway.

reaction | equation | compartment | EC | gene rule | PMID
rxn02286_c0: UDP-N-acetylmuramate:L-alanine ligase (ADP-forming) | ATP + L-Alanine + UDP-MurNAc => ADP + Phosphate + H+ + UDP-N-acetylmuramoyl-L-alanine | cytosol | 6.3.2.8 | OTBS_RS02785 | -
rxn02008_c0: UDP-N-acetylmuramoyl-L-alanine:D-glutamate ligase(ADP-forming) | ATP + D-Glutamate + UDP-N-acetylmuramoyl-L-alanine => ADP + Phosphate + H+ + UDP-N-acetylmuramoyl-L-alanyl-D-glutamate | cytosol | 6.3.2.9 | OTBS_RS07125 | -
rxn00193_c0: glutamate racemase | L-Glutamate => D-Glutamate | cytosol | 5.1.1.3 | - | -

Genes: OTBS_RS02785, OTBS_RS07125